One subsystem of output (mishakula-group/BioEMMA_article), a genome-scale metabolic model of an organism or community that the file does not name: 6 reactions and 5 genes.

1. D-Ribose 1,5-phosphomutase, EC 5.4.2.7, 2.7.5.6
   Ribose 1-phosphate <=> ribose-5-phosphate  (cytosol)
   Genes: GJPNBCKF_02295 or GJPNBCKF_03306

2. butanal:NAD+ oxidoreductase (CoA-acylating), EC 1.2.1.57
   NAD + CoA + Butanal <=> H+ + NADH + Butyryl-CoA  (cytosol)
   Genes: GJPNBCKF_01519 or GJPNBCKF_03370

3. 2-Deoxy-D-ribose 1-phosphate 1,5-phosphomutase, EC 5.4.2.7, 2.7.5.6
   deoxyribose-1-phosphate <=> deoxyribose-5-phosphate  (cytosol)
   Genes: GJPNBCKF_02295

4. 2-deoxy-D-ribose-5-phosphate acetaldehyde-lyase (D-glyceraldehyde-3-phosphate-forming), EC 4.1.2.4
   deoxyribose-5-phosphate <=> Acetaldehyde + Glyceraldehyde3-phosphate  (cytosol)
   Genes: GJPNBCKF_02293

5. acetaldehyde:NAD+ oxidoreductase (CoA-acetylating), EC 1.2.1.10
   NAD + CoA + Acetaldehyde <=> H+ + NADH + Acetyl-CoA  (cytosol)
   Genes: GJPNBCKF_03370

6. D-Ribose 1,5-phosphomutase, EC 5.4.2.7, 2.7.5.6
   Ribose 1-phosphate <=> alpha-D-Ribose 5-phosphate  (cytosol)
   Genes: GJPNBCKF_02295 or GJPNBCKF_03306

Subsystem: 2'-deoxy-alpha-D-ribose 1-phosphate degradation